One subsystem of ZS_bin_12_pep (JianfengLiu1/Biohydrogen_GEMs_iMeta), a genome-scale metabolic model of an organism or community that the file does not name: 8 reactions and 5 genes.
The model file names no subsystems; reactions are grouped by the subsystem or pathway that their identifiers have in BiGG, VMH, KEGG or MetaCyc, so a group may be only a fragment of its pathway.

1. Citrate synthase, EC 2.3.3.1, 2.3.3.16, 2.3.3.3
   Acetyl-CoA + H2O + Oxaloacetate -> Citrate + Coenzyme A + H+  (cytosol)
   Genes: ZS_bin_12_GM000518

2. Aconitate hydratase, EC 4.2.1.3
   Citrate <-> Isocitrate  (cytosol)
   Genes: ZS_bin_12_GM001301

3. Aconitase (half-reaction B, Isocitrate hydro-lyase), EC 4.2.1.3
   Cis-Aconitate + H2O <-> Isocitrate  (cytosol)
   Genes: ZS_bin_12_GM001301

4. Isocitrate dehydrogenase (NADP), EC 1.1.1.42
   Isocitrate + Nicotinamide adenine dinucleotide phosphate <-> 2-Oxoglutarate + CO2 + Nicotinamide adenine dinucleotide phosphate - reduced  (cytosol)
   Genes: ZS_bin_12_GM001416

5. 2-Oxogluterate dehydrogenase, EC 1.2.1.52, 1.2.4.2, 1.8.1.4, 2.3.1.61
   2-Oxoglutarate + Coenzyme A + Nicotinamide adenine dinucleotide -> CO2 + Nicotinamide adenine dinucleotide - reduced + Succinyl-CoA  (cytosol)
   Genes: ZS_bin_12_GM001299 or ZS_bin_12_GM002114

6. Aconitase (half-reaction A, Citrate hydro-lyase), EC 4.2.1.3
   Citrate <-> Cis-Aconitate + H2O  (cytosol)
   Genes: ZS_bin_12_GM001301

7. Fumarate reductase, EC 1.3.99.1
   2-Demethylmenaquinol 8 + Fumarate -> 2-Demethylmenaquinone 8 + Succinate  (cytosol)

8. Fumarase, EC 4.2.1.2
   Fumarate + H2O <-> L-Malate  (cytosol)

Subsystem: Citric Acid Cycle